Fatty acid oxidation in Escherichia coli 4 1 47FAA
Subsystem of AGORA2 Escherichia coli 4 1 47FAA, a genome-scale metabolic model of Escherichia coli 4 1 47FAA, version 2.01. It holds 10 reactions and 8 genes.

1. acetyl-CoA C-acyltransferase (butanoyl-CoA) (r) (ACACT2r), EC 2.3.1.16
   Acetyl-CoA + Butanoyl-CoA <=> 3-Oxohexanoyl-CoA + CoA  (cytosol)
   Genes: (HMPREF0986_05136 or HMPREF0986_04876 or HMPREF0986_03792) or (HMPREF0986_03792 or HMPREF0986_01349 or HMPREF0986_05136 or HMPREF0986_04876)

2. acetyl-CoA C-acyltransferase (hexanoyl-CoA) (r) (ACACT3r), EC 2.3.1.16
   Acetyl-CoA + Hexanoyl-CoA (n-C6:0CoA) <=> 3-Oxooctanoyl-CoA + CoA  (cytosol)
   Genes: HMPREF0986_03792 or HMPREF0986_05136 or HMPREF0986_04876

3. acetyl-CoA C-acyltransferase (octanoyl-CoA) (r) (ACACT4r), EC 2.3.1.16
   Acetyl-CoA + Octanoyl-CoA (n-C8:0CoA) <=> 3-Oxodecanoyl-CoA + CoA  (cytosol)
   Genes: HMPREF0986_03792 or HMPREF0986_04876 or HMPREF0986_05136

4. acetyl-CoA C-acyltransferase (decanoyl-CoA) (r) (ACACT5r), EC 2.3.1.16
   Acetyl-CoA + Decanoyl-CoA (n-C10:0CoA) <=> 3-Oxododecanoyl-CoA + CoA  (cytosol)
   Genes: HMPREF0986_04876 or HMPREF0986_05136 or HMPREF0986_03792

5. acetyl-CoA C-acyltransferase (dodecanoyl-CoA) (r) (ACACT6r), EC 2.3.1.16
   Acetyl-CoA + Dodecanoyl-CoA (n-C12:0CoA) <=> 3-Oxotetradecanoyl-CoA + CoA  (cytosol)
   Genes: HMPREF0986_04876 or HMPREF0986_05136 or HMPREF0986_03792

6. acetyl-CoA C-acyltransferase (tetradecanoyl-CoA) (r) (ACACT7r), EC 2.3.1.16
   Acetyl-CoA + Tetradecanoyl-CoA (n-C14:0CoA) <=> 3-oxopalmitoyl-CoA(4-) + CoA  (cytosol)
   Genes: HMPREF0986_03792 or HMPREF0986_04876 or HMPREF0986_05136

7. Acetyl Coenzyme A Acp Transacylase (ACOATA), EC 2.3.1.38
   acyl carrier protein + Acetyl-CoA <=> Acetyl-ACP + CoA  (cytosol)
   Genes: HMPREF0986_01613 and HMPREF0986_01609

8. Butyrobetainyl-CoA conversion to crotonobetainyl-CoA (BBTCOAOX)
   gamma-butyrobetainyl-CoA + NAD+ <=> crotonobetainyl-CoA + H+ + NADH  (cytosol)

9. crotonobetainyl-CoA: carnitine CoA transferase (CRNCBCT), EC 2.8.3.21
   L-Carnitine + crotonobetainyl-CoA <=> L-Carnitinyl-CoA + crotonobetaine  (cytosol)
   Genes: HMPREF0986_02705

10. Malonyl Coenzyme A-Acp Transacylase (MCOATA), EC 2.3.1.85
   acyl carrier protein + Malonyl-CoA <=> CoA + Malonyl-[acyl-carrier protein]  (cytosol)
   Genes: HMPREF0986_01612